One subsystem of 29388.310 (emmamglass/ProbioticsAndWomensHealth), a genome-scale metabolic model of Staphylococcus capitis: 41 reactions.
The model file names no subsystems; reactions are grouped by the subsystem or pathway that their identifiers have in BiGG, VMH, KEGG or MetaCyc, so a group may be only a fragment of its pathway.

reaction | equation | compartment | EC | gene rule | PMID
Fructose transport via PEP:Pyr PTS (f6p generating) (periplasm) | D-Fructose [extracellular] + Phosphoenolpyruvate [cytosol] → Pyruvate [cytosol] + D-fructose-6-phosphate [cytosol] | several | - | - | -
Oxaloacetate Decarboxylase (na pump) | Oxaloacetate [extracellular] + H+ [extracellular] + 2 Na+ [extracellular] ⇌ CO2 [cytosol] + Pyruvate [cytosol] + 2 Na+ [cytosol] | several | - | - | -
Trans-Rxnbwi-115362.Ce.Maizeexp.Val_Val | L-Valine [extracellular] ⇌ L-Valine [cytosol] | several | - | - | -
Sulfite Reductase (methylmenaquinone) | Sulfite [extracellular] + 3 methymenaquinol 7 [extracellular] ⇌ 3 methylmenaquinone 7 [cytosol] + 3 H2O [cytosol] + H2S [cytosol] | several | - | - | -
Tetrathionate Reductase | Tetrathionate [extracellular] + methymenaquinol 7 [extracellular] ⇌ 2 H2S2O3 [cytosol] + methylmenaquinone 7 [cytosol] | several | - | - | -
Rxnbwi-115367.Ce | Co2+ [extracellular] + H2O [extracellular] + ATP [cytosol] ⇌ ADP [cytosol] + Phosphate [cytosol] + H+ [cytosol] + Co2+ [cytosol] | several | - | - | -
Abc-Type Manganese Permease Complex | Mn2+ [extracellular] + H2O [extracellular] + ATP [cytosol] ⇌ Mn2+ [cytosol] + ADP [cytosol] + Phosphate [cytosol] + H+ [cytosol] | several | 3.6.3.35, 3.A.1.15.-, 7.2.2.c | - | -
L-Citrulline transport in via proton symport | Citrulline [extracellular] + H+ [extracellular] ⇌ H+ [cytosol] + Citrulline [cytosol] | several | - | - | -
Chloride/Proton Antiport | 2 Cl- [extracellular] + H+ [extracellular] ⇌ H+ [cytosol] + 2 Cl- [cytosol] | several | - | - | -
sulfate transport exchange via proton symport | H+ [extracellular] + Sulfite [extracellular] ⇌ H+ [cytosol] + Sulfite [cytosol] | several | - | - | -
Cotransport of L-phenylalanine and H+ | 2 L-Phenylalanine [extracellular] + 2 H+ [extracellular] ⇌ 2 L-Phenylalanine [cytosol] + 2 H+ [cytosol] | several | - | - | -
JM_Cre_733 | Citrate [extracellular] + Oxaloacetate [extracellular] + H+ [extracellular] ⇌ Oxaloacetate [cytosol] + H+ [cytosol] + Citrate [cytosol] | several | - | - | -
Riboflavin permease | Riboflavin [extracellular] ⇌ Riboflavin [cytosol] | several | - | - | -
calcium (Ca+2) transport via diffusion (extracellular to periplasm) | Ca2+ [extracellular] ⇌ Ca2+ [cytosol] | several | - | - | -
Monosaccharide-Transporting Atpase | Thyminose [extracellular] + H2O [extracellular] + ATP [cytosol] → ADP [cytosol] + Phosphate [cytosol] + H+ [cytosol] + Thyminose [cytosol] | several | 3.6.3.17 | - | -
Thiamine transport via diffusion (extracellular to periplasm) | Thiamin [extracellular] ⇌ Thiamin [cytosol] | several | - | - | -
tryptophan uptake | L-Tryptophan [extracellular] ⇌ L-Tryptophan [cytosol] | several | - | - | -
Light_rxn_1 | 2 NADPH [cytosol] + O2 [cytosol] + 14 H+ [cytosol] → 2 H2O [extracellular] + 2 NADP [cytosol] + 12 H+ [extracellular] | several | - | - | -
Cotransport of L-methionine and H+ | 2 L-Methionine [extracellular] + 2 H+ [extracellular] ⇌ 2 L-Methionine [cytosol] + 2 H+ [cytosol] | several | - | - | -
Light_rxn_2 | 3 ADP [cytosol] + 3 Phosphate [extracellular] + 14 H+ [extracellular] ⇌ 3 H2O [cytosol] + 3 ATP [cytosol] + 11 H+ [cytosol] | several | - | - | -
Nicotinamide Transport | Nicotinamide [extracellular] ⇌ Nicotinamide [cytosol] | several | - | - | -
Trans-Rxnbwi-115362.Ce.Maizeexp.Asn_Asn | L-Asparagine [extracellular] ⇌ L-Asparagine [cytosol] | several | - | - | -
Cotransport of L-leucine and H+ | 2 H+ [extracellular] + 2 L-Leucine [extracellular] ⇌ 2 H+ [cytosol] + 2 L-Leucine [cytosol] | several | - | - | -
Cotransport of L-histidine and H+ | 2 H+ [extracellular] + 2 L-Histidine [extracellular] ⇌ 2 H+ [cytosol] + 2 L-Histidine [cytosol] | several | - | - | -
deoxyadenosine transport via diffusion (extracellular to periplasm) | Deoxyadenosine [extracellular] ⇌ Deoxyadenosine [cytosol] | several | - | - | -
deoxyguanosine transport in via proton symport (periplasm) | Deoxyguanosine [extracellular] + H+ [extracellular] ⇌ H+ [cytosol] + Deoxyguanosine [cytosol] | several | - | - | -
Vitamin B6 Transport (Plasma Membrane) | Pyridoxol [extracellular] ⇌ Pyridoxol [cytosol] | several | - | - | -
Mg2+-Importing Atpase | H2O [extracellular] + ATP [cytosol] + Mg [extracellular] → ADP [cytosol] + Phosphate [cytosol] + H+ [cytosol] + Mg [cytosol] | several | 3.6.3.2, 7.2.2.m | - | -
Nonpolar-Amino-Acid-Transporting Atpase | L-Proline [extracellular] + H2O [extracellular] + ATP [cytosol] → ADP [cytosol] + Phosphate [cytosol] + H+ [cytosol] + L-Proline [cytosol] | several | 3.6.3.22 | - | -
deoxycytidine transport via diffusion (extracellular to periplasm) | Deoxycytidine [extracellular] ⇌ Deoxycytidine [cytosol] | several | - | - | -
TRANS-RXN0-240.cp | BIOT [extracellular] ⇌ BIOT [cytosol] | several | - | - | -
sodium independent glutamine/arginine exchange | L-Arginine [extracellular] + L-Glutamine [extracellular] ⇌ L-Arginine [cytosol] + L-Glutamine [cytosol] | several | - | - | -
L-lysine transport via diffusion (extracellular to periplasm) | L-Lysine [extracellular] ⇌ L-Lysine [cytosol] | several | - | - | -
Cotransport of L-alanine and H+ | 2 L-Alanine [extracellular] + 2 H+ [extracellular] ⇌ 2 L-Alanine [cytosol] + 2 H+ [cytosol] | several | - | - | -
Trans-Rxnbwi-115637.Ce.Maizeexp.Ile_Ile | H+ [extracellular] + L-Isoleucine [extracellular] ⇌ H+ [cytosol] + L-Isoleucine [cytosol] | several | - | - | -
Cotransport of L-cysteine and H+ | 2 H+ [extracellular] + 2 L-Cysteine [extracellular] ⇌ 2 H+ [cytosol] + 2 L-Cysteine [cytosol] | several | - | - | -
aspartate-glutamate peroxisomal shuttle | L-Glutamate [extracellular] + L-Aspartate [extracellular] ⇌ L-Glutamate [cytosol] + L-Aspartate [cytosol] | several | - | - | -
Trans-Rxnbwi-115637.Ce.Maizeexp.Tyr_Tyr | L-Tyrosine [extracellular] + H+ [extracellular] ⇌ H+ [cytosol] + L-Tyrosine [cytosol] | several | 2.A.3.1.- | - | -
Cotransport of L-glycine and H+ | 2 Glycine [extracellular] + 2 H+ [extracellular] ⇌ 2 Glycine [cytosol] + 2 H+ [cytosol] | several | - | - | -
L-threonine  via sodium symport (periplasm) | L-Threonine [extracellular] + Na+ [extracellular] ⇌ L-Threonine [cytosol] + Na+ [cytosol] | several | - | - | -
Cotransport of L-serine and H+ | 2 L-Serine [extracellular] + 2 H+ [extracellular] ⇌ 2 L-Serine [cytosol] + 2 H+ [cytosol] | several | - | - | -

Subsystem: Transport